Path2Models BMID000000142620: Cysteine and methionine metabolism
Organism: Listeria monocytogenes J0161
33 reactions and 25 genes.
The model assigns no subsystems; reactions are grouped by the KEGG pathway of their KEGG reaction, so a group may be only a fragment of its pathway. Arrows are two-way because the pipeline did not curate directions.

1. ATP:L-aspartate 4-phosphotransferase, EC 2.7.2.4
   ATP + L-aspartate(1-) ⇌ 4-phosphonato-L-aspartic acid(2-) + ADP  (intracellular)
   Genes: LMOG_00265 or LMOG_00489 or LMOG_03211
   KEGG R00480

2. L-Aspartate-4-semialdehyde:NADP+ oxidoreductase (phosphorylating), EC 1.2.1.11
   H(+) + 4-phosphonato-L-aspartic acid(2-) + NADPH ⇌ L-aspartate 4-semialdehyde + NADP(+) + phosphate  (intracellular)
   Genes: LMOG_00264
   KEGG R02291

3. L-Homoserine:NAD+ oxidoreductase, EC 1.1.1.3
   H(+) + NADH(2-) + L-aspartate 4-semialdehyde ⇌ L-homoserine zwitterion + NAD(+)  (intracellular)
   Genes: LMOG_02311
   KEGG R01773

4. L-homoserine:NADP+ oxidoreductase, EC 1.1.1.3
   H(+) + L-aspartate 4-semialdehyde + NADPH ⇌ L-homoserine zwitterion + NADP(+)  (intracellular)
   Genes: LMOG_02311
   KEGG R01775

5. Acetyl-CoA:L-homoserine O-acetyltransferase, EC 2.3.1.31
   CoA + O-acetyl-L-homoserine zwitterion ⇌ acetyl-CoA(4-) + L-homoserine zwitterion  (intracellular)
   Genes: LMOG_02158
   KEGG R01776

6. acetyl-CoA:L-serine O-acetyltransferase, EC 2.3.1.30
   CoA + O-acetyl-L-serine zwitterion ⇌ acetyl-CoA(4-) + L-serine  (intracellular)
   Genes: LMOG_02599
   KEGG R00586

7. L-Serine hydro-lyase, EC 4.3.1.17
   2-aminoacrylic acid + H2O ⇌ L-serine  (intracellular)
   Genes: LMOG_01427 or LMOG_01428
   KEGG R00590

8. 3-Mercaptolactate:NAD+ oxidoreductase, EC 1.1.1.27
   H(+) + NADH(2-) + 3-mercaptopyruvate ⇌ NAD(+) + 3-Mercaptolactate  (intracellular)
   Genes: LMOG_00018 or LMOG_00162 or LMOG_03044
   KEGG R03104

9. Methylthioadenosine methylthioribohydrolase, EC 3.2.2.16, 3.2.2.9
   adenine + 5-S-methyl-5-thio-alpha-D-ribofuranose ⇌ 5'-S-methyl-5'-thioadenosine + H2O  (intracellular)
   Genes: LMOG_00205
   KEGG R01401

10. L-cystathionine L-homocysteine-lyase (deaminating; pyruvate-forming), EC 4.4.1.8
   H2O + L-cystathionine dizwitterion ⇌ homocysteine zwitterion + NH4(+) + pyruvate  (intracellular)
   Genes: LMOG_00005 or LMOG_03215
   KEGG R01286

11. 5-Methyltetrahydropteroyltri-L-glutamate:L-homocysteine S-methyltransferase, EC 2.1.1.14
   homocysteine zwitterion + 5-methyltetrahydropteroyltri-L-glutamate(4-) ⇌ tetrahydropteroyltri-L-glutamate(4-) + L-methionine zwitterion  (intracellular)
   Genes: LMOG_00003 or LMOG_00006
   KEGG R04405

12. R07396, EC 2.6.1.2, 2.6.1.42, 2.6.1.5, 2.6.1.57, 2.6.1.6, 2.6.1.73
   4-methylthio-2-oxobutanoate + L-glutamate ⇌ 2-oxoglutarate + L-methionine zwitterion  (intracellular)
   Genes: LMOG_02539
   KEGG R07396

13. L-cysteate:2-oxoglutarate aminotransferase, EC 2.6.1.1
   2-oxoglutarate + L-cysteate(1-) ⇌ 3-sulfonatopyruvate(2-) + L-glutamate  (intracellular)
   Genes: LMOG_01344
   KEGG R02433

14. 3-sulfino-L-alanine:2-oxoglutarate aminotransferase, EC 2.6.1.-, 2.6.1.1
   2-oxoglutarate + 3-sulfino-L-alanine ⇌ 3-sulfinyl-pyruvate + L-glutamate  (intracellular)
   Genes: LMOG_01344
   KEGG R02619

15. L-Cysteine:2-oxoglutarate aminotransferase, EC 2.6.1.1, 2.6.1.3
   2-oxoglutarate + L-cysteine zwitterion ⇌ 3-mercaptopyruvate + L-glutamate  (intracellular)
   Genes: LMOG_01344
   KEGG R00895

16. L-cysteine:2-oxoglutarate aminotransferase, EC 2.6.1.1
   2-oxoglutarate + L-cysteine zwitterion ⇌ 3-mercaptopyruvate + glutamate(1-)  (intracellular)
   Genes: LMOG_01344
   KEGG R00896

17. ATP:L-methionine S-adenosyltransferase, EC 2.5.1.6
   H2O + ATP + L-methionine zwitterion ⇌ diphosphate(3-) + S-adenosyl-L-methionine + phosphate  (intracellular)
   Genes: LMOG_00022
   KEGG R00177

18. S-Adenosyl-L-methionine:DNA (cytosine-5-)-methyltransferase, EC 2.1.1.37
   H(+) + a DNA 5-methylcytosine + S-adenosyl-L-homocysteine ⇌ DNA-Cytosines + S-adenosyl-L-methionine  (intracellular)
   Genes: LMOG_03106
   KEGG R04858

19. S-Adenosyl-L-methionine:L-homocysteine S-methyltransferase, EC 2.1.1.-, 2.1.1.10
   H(+) + S-adenosyl-L-homocysteine + L-methionine zwitterion ⇌ homocysteine zwitterion + S-adenosyl-L-methionine  (intracellular)
   Genes: LMOG_00006 or LMOG_00003
   KEGG R00650

20. S-(5-deoxy-D-ribos-5-yl)-L-homocysteine homocysteine-lyase [(4S)-4,5-dihydroxypentan-2,3-dione-forming], EC 4.4.1.21
   homocysteine zwitterion + (S)-4,5-dihydroxypentane-2,3-dione ⇌ S-(5-deoxy-D-ribos-5-yl)-L-homocysteine zwitterion  (intracellular)
   Genes: LMOG_00426
   KEGG R01291

21. S-Adenosyl-L-homocysteine homocysteinylribohydrolase, EC 3.2.2.9
   adenine + S-(5-deoxy-D-ribos-5-yl)-L-homocysteine zwitterion ⇌ S-adenosyl-L-homocysteine + H2O  (intracellular)
   Genes: LMOG_00205
   KEGG R00194

22. O4-succinyl-L-homoserine:hydrogen sulfide S-(3-amino-3-carboxypropyl)transferase, EC 2.5.1.-, 2.5.1.48, 4.2.99.9
   O-succinyl-L-homoserinate(1-) + hydrogen sulfide ⇌ homocysteine zwitterion + succinate(2-)  (intracellular)
   Genes: LMOG_00004
   KEGG R01288

23. O-acetyl-L-homoserine acetate-lyase (L-homocysteine forming), EC 2.5.1.49
   H(+) + thioredoxin + trioxidosulfanidosulfate(1-) + O-acetyl-L-homoserine zwitterion ⇌ homocysteine zwitterion + thioredoxin disulfide + acetate + HSO(3)(-)  (intracellular)
   Genes: LMOG_00004 or LMOG_02157
   KEGG R02026

24. O3-acetyl-L-serine:hydrogen-sulfide 2-amino-2-carboxyethyltransferase, EC 2.5.1.47, 2.5.1.49, 2.5.1.65, 4.2.99.8
   acetate + L-cysteine zwitterion ⇌ O-acetyl-L-serine zwitterion + hydrogen sulfide  (intracellular)
   Genes: LMOG_03030
   KEGG R00897

25. L-Cysteine hydrogen-sulfide-lyase (deaminating; pyruvate-forming), EC 4.1.99.1, 4.4.1.1, 4.4.1.8
   H2O + L-cysteine zwitterion ⇌ H(+) + NH4(+) + pyruvate + hydrogen sulfide  (intracellular)
   Genes: LMOG_00005 or LMOG_03215
   KEGG R00782

26. O-acetyl-L-homoserine:hydrogen sulfide S-(3-amino-3-carboxypropyl)transferase, EC 2.5.1.49, 4.2.99.10, 4.2.99.8
   O-acetyl-L-homoserine zwitterion + hydrogen sulfide ⇌ homocysteine zwitterion + acetate  (intracellular)
   Genes: LMOG_02157 or LMOG_00004
   KEGG R01287

27. O-Acetyl-L-homoserine succinate-lyase (adding cysteine), EC 2.5.1.48, 2.5.1.49, 4.2.99.9
   H(+) + acetate + L-cystathionine dizwitterion ⇌ L-cysteine zwitterion + O-acetyl-L-homoserine zwitterion  (intracellular)
   Genes: LMOG_00004
   KEGG R03217

28. O-Succinyl-L-homoserine succinate-lyase (adding cysteine), EC 2.5.1.48, 4.2.99.9
   H(+) + succinate(2-) + L-cystathionine dizwitterion ⇌ L-cysteine zwitterion + O-succinyl-L-homoserinate(1-)  (intracellular)
   Genes: LMOG_00004
   KEGG R03260

29. O-Succinyl-L-homoserine succinate-lyase (deaminating; 2-oxobutanoate-forming), EC 2.5.1.48, 4.2.99.9
   H(+) + H2O + O-succinyl-L-homoserinate(1-) ⇌ 2 H(+) + NH4(+) + 2-oxobutanoate + succinate(2-)  (intracellular)
   Genes: LMOG_00004
   KEGG R00999

30. L-Cystine L-Cysteine-lyase (deaminating), EC 4.4.1.1, 4.4.1.8
   H2O + L-cystine zwitterion ⇌ NH4(+) + pyruvate + 3-disulfanyl-L-alanine zwitterion  (intracellular)
   Genes: LMOG_00005 or LMOG_03215
   KEGG R02408

31. L-Methionine:oxygen oxidoreductase (deaminating), EC 1.4.3.2
   H2O + dioxygen + L-methionine zwitterion ⇌ NH4(+) + hydrogen peroxide + 4-methylthio-2-oxobutanoate  (intracellular)
   Genes: LMOG_02539
   KEGG R00648

32. 5-Methyltetrahydrofolate:L-homocysteine S-methyltransferase, EC 2.1.1.13, 2.1.1.14
   L-methionine zwitterion + (6S)-5,6,7,8-tetrahydrofolate ⇌ homocysteine zwitterion + 5-methyltetrahydrofolate(2-)  (intracellular)
   Genes: LMOG_00003 or LMOG_00006
   KEGG R00946

33. Trimethylaminoacetate:L-homosysteine S-methyltransferase, EC 2.1.1.5
   homocysteine zwitterion + betaine ⇌ N,N-dimethylglycine zwitterion + L-methionine zwitterion  (intracellular)
   Genes: LMOG_00003 or LMOG_00006
   KEGG R02821